One subsystem of ModelinRefCondition_sqdg183_9_12_15_c (bgoli/cbmpy-dev), a genome-scale metabolic model of an organism or community that the file does not name: 22 reactions.
The model file names no subsystems; reactions are grouped by the subsystem or pathway that their identifiers have in BiGG, VMH, KEGG or MetaCyc, so a group may be only a fragment of its pathway.

- ATP + D-Glucose => ADP + H+ + D-Glucose 6-phosphate in the cytosol. Glucokinase, no gene assigned.
- D-Glycerate 2-phosphate <=> H2O + Phosphoenolpyruvate in the cytosol. enolase (EC 4.2.1.11), no gene assigned.
- ADP + H+ + Phosphoenolpyruvate => ATP + Pyruvate in the cytosol. pyruvate kinase (EC 2.7.1.40), no gene assigned.
- NAD+ + CoA + Pyruvate => NADH + CO2 + Acetyl-CoA in the cytosol. pyruvate dehydrogenase (EC 1.2.1, 1.2.1.51, 1.2.4.1), no gene assigned.
- ATP + H2O + Pyruvate => 2 H+ + Phosphate + AMP + Phosphoenolpyruvate in the cytosol. phosphoenolpyruvate synthase (EC 2.7.9.2), no gene assigned.
- CoA + Pyruvate + 2 Oxidized ferredoxin => H+ + CO2 + Acetyl-CoA + 2 Reduced ferredoxin in the cytosol. Pyruvate-ferredoxin oxidoreductase (EC 1.2.7.1, 1.2.7.11), no gene assigned.
- D-Glycerate 2-phosphate <=> 3-Phospho-D-glycerate in the cytosol. phosphoglycerate mutase (EC 5.4.2.1, 5.4.2.11, 5.4.2.12), no gene assigned.
- ATP + 3-Phospho-D-glycerate <=> ADP + 3-Phospho-D-glyceroyl phosphate in the cytosol. phosphoglycerate kinase (EC 2.7.2.3), no gene assigned.
- H+ + NADPH + 3-Phospho-D-glyceroyl phosphate => NADP+ + Phosphate + Glyceraldehyde 3-phosphate in the cytosol. glyceraldehyde-3-phosphate dehydrogenase (NAD(P)+) (phosphorylating) (EC 1.2.1.13, 1.2.1.59), no gene assigned.
- Dihydroxyacetone phosphate <=> Glyceraldehyde 3-phosphate in the cytosol. triose-phosphate isomerase (EC 5.3.1.1), no gene assigned.
- D-Fructose 1,6-bisphosphate <=> Glyceraldehyde 3-phosphate + Dihydroxyacetone phosphate in the cytosol. fructose-bisphosphate aldolase (EC 4.1.2.13), no gene assigned.
- 3-Phospho-D-glyceroyl phosphate <=> H+ + 2,3-Disphospho-D-glycerate in the cytosol. Diphosphoglyceromutase (EC 5.4.2.4), no gene assigned.
- ATP + D-Glucose => ADP + D-Glucose 6-phosphate + H+ in the cytosol. hexokinase (D-glucose_ATP) (EC 2.7.1.1, 2.7.1.2), no gene assigned.
- D-Glucose 6-phosphate <=> D-Fructose 6-phosphate in the cytosol. Glucose-6-phosphate isomerase (EC 5.3.1.9), no gene assigned.
- ATP + D-Fructose 6-phosphate => ADP + H+ + D-Fructose 1,6-bisphosphate in the cytosol. Phosphofructokinase (EC 2.7.1.11), no gene assigned.
- H2O + D-Fructose 1,6-bisphosphate => Phosphate + D-Fructose 6-phosphate in the cytosol. fructose-bisphosphatase (EC 3.1.3.11), no gene assigned.
- NADP+ + Ethanol <=> H+ + NADPH + Acetaldehyde in the cytosol. alcohol dehydrogenase (ethanol, NADP) (EC 1.1.1.1, 1.1.1.184, 1.1.1.2), no gene assigned.
- Phosphate + Glycogen => D-Glucose 1-phosphate in the cytosol. glycogen phosphorylase, no gene assigned.
- ATP + H+ + D-Glucose 1-phosphate => Diphosphate + ADPglucose in the cytosol. glucose-1-phosphate adenylyltransferase (EC 2.7.7.27), no gene assigned.
- ADPglucose => ADP + H+ + Glycogen in the cytosol. glycogen synthase (ADPGlc) (EC 2.4.1.21), no gene assigned.
- Glycogen => branching glycogen in the cytosol. 1,4-alpha-glucan branching enzyme (glycogen -> bglycogen) (EC 2.4.1.18), no gene assigned.
- Phosphate + branching glycogen => D-Glucose 1-phosphate in the cytosol. glycogen phosphorylase (EC 2.4.1.1), no gene assigned.

Subsystem: Glycolysis / Gluconeogenesis